Glycerophospholipid metabolism in Haemophilus influenzae NT127 (part 2 of 2)
Subsystem of AGORA2 Haemophilus influenzae NT127, a genome-scale metabolic model of Haemophilus influenzae NT127, version 2.01. It holds 175 reactions and 18 genes.
Reactions are grouped by the subsystem they have in other AGORA2 strains.

90. isotetradecanoyl-phosphatidate cytidylyltransferase (DASYNI14), EC 2.7.7.41
   CTP + H+ + 1,2-diisotetradecanoyl-sn-glycerol 3-phosphate (12-methyl-tridecanoyl, iso-C14) → CDP-1,2-diisotetradecanoylglycerol (12-methyl-tridecanoyl, iso-C14) + Diphosphate  (cytoplasm)
   Genes: HIAG_RS08085

91. isotetradecanoyl-CDPdiacylglycerolsn-glycerol-3-phosphate 3-phosphatidyltransferase (PGSAI14), EC 2.7.8.5
   CDP-1,2-diisotetradecanoylglycerol (12-methyl-tridecanoyl, iso-C14) + Glycerol 3-phosphate → CMP + H+ + Phosphatidylglycerophosphate (12-methyltridecanoyl, iso-C14)  (cytoplasm)
   Genes: HIAG_RS00665

92. isotetradecanoyl-Phosphatidylglycerophosphate phosphohydrolase (PGPPI14), EC 3.1.3.27
   H2O + Phosphatidylglycerophosphate (12-methyltridecanoyl, iso-C14) → Phosphatidylglycerol (12-methyltridecanoyl, iso-C14) + phosphate  (cytoplasm)
   Genes: HIAG_RS04525 or HIAG_RS04760

93. isotetradecanoyl-CDPdiacylglycerol-serine O-phosphatidyltransferase (PSSAI14), EC 2.7.8.8
   CDP-1,2-diisotetradecanoylglycerol (12-methyl-tridecanoyl, iso-C14) + L-serine → CMP + H+ + Phosphatidylserine (12-methyl-tridecanoyl, iso-C14)  (cytoplasm)
   Genes: HIAG_RS05350

94. isotetradecanoyl-phosphatidylserine decarboxylase (PSDI14), EC 4.1.1.65
   H+ + Phosphatidylserine (12-methyl-tridecanoyl, iso-C14) → CO2 + Phosphatidylethanolamine (12-methyl-tridecanoyl, iso-C14)  (cytoplasm)
   Genes: HIAG_RS05015

95. isopentadecanoyl-glycerol-3-phosphate O-acyltransferase (G3PATI15), EC 2.3.1.15
   Glycerol 3-phosphate + H+ + fa3coa,Iso-C15:0 CoA Isopentadecanoyl-CoA → 1-isopentadecanoyl-sn-glycerol 3-phosphate (13-methyl-tetradecanoyl, iso-C15) + CoA  (cytoplasm)
   Genes: HIAG_RS01255 or (unknown gene and HIAG_RS02705)

96. isopentadecanoyl-1-acylglycerol-3-phosphate O-acyltransferase (ACOAAGPATI15), EC 2.3.1.51
   1-isopentadecanoyl-sn-glycerol 3-phosphate (13-methyl-tetradecanoyl, iso-C15) + fa3coa,Iso-C15:0 CoA Isopentadecanoyl-CoA → CoA + H+ + 1,2-diisopentadecanoyl-sn-glycerol 3-phosphate (13-methyl-tetradecanoyl, iso-C15)  (cytoplasm)
   Genes: HIAG_RS01190

97. isopentadecanoyl-phosphatidate cytidylyltransferase (DASYNI15), EC 2.7.7.41
   CTP + H+ + 1,2-diisopentadecanoyl-sn-glycerol 3-phosphate (13-methyl-tetradecanoyl, iso-C15) → CDP-1,2-diisopentadecanoylglycerol (13-methyl-tetradecanoyl, iso-C15) + Diphosphate  (cytoplasm)
   Genes: HIAG_RS08085

98. isopentadecanoyl-CDPdiacylglycerolsn-glycerol-3-phosphate 3-phosphatidyltransferase (PGSAI15), EC 2.7.8.5
   CDP-1,2-diisopentadecanoylglycerol (13-methyl-tetradecanoyl, iso-C15) + Glycerol 3-phosphate → CMP + H+ + Phosphatidylglycerophosphate (13-methyltetradecanoyl, iso-C15)  (cytoplasm)
   Genes: HIAG_RS00665

99. isopentadecanoyl-Phosphatidylglycerophosphate phosphohydrolase (PGPPI15), EC 3.1.3.27
   H2O + Phosphatidylglycerophosphate (13-methyltetradecanoyl, iso-C15) → Phosphatidylglycerol (13-methyltetradecanoyl, iso-C15) + phosphate  (cytoplasm)
   Genes: HIAG_RS04525 or HIAG_RS04760

100. isopentadecanoyl-CDPdiacylglycerol-serine O-phosphatidyltransferase (PSSAI15), EC 2.7.8.8
   CDP-1,2-diisopentadecanoylglycerol (13-methyl-tetradecanoyl, iso-C15) + L-serine → CMP + H+ + Phosphatidylserine (13-methyl-tetradecanoyl, iso-C15)  (cytoplasm)
   Genes: HIAG_RS05350

101. isopentadecanoyl-phosphatidylserine decarboxylase (PSDI15), EC 4.1.1.65
   H+ + Phosphatidylserine (13-methyl-tetradecanoyl, iso-C15) → CO2 + Phosphatidylethanolamine (13-methyl-tetradecanoyl, iso-C15)  (cytoplasm)
   Genes: HIAG_RS05015

102. isohexadecanoyl-glycerol-3-phosphate O-acyltransferase (G3PATI16), EC 2.3.1.15
   Glycerol 3-phosphate + H+ + fa6coa,Iso-C16:0 CoA Isohexadecanoyl-CoA → 1-isohexadecanoyl-sn-glycerol 3-phosphate (14-methyl-pentadecanoyl, iso-C16) + CoA  (cytoplasm)
   Genes: HIAG_RS01255 or (HIAG_RS02705 and unknown gene)

103. isohexadecanoyl-1-acylglycerol-3-phosphate O-acyltransferase (ACOAAGPATI16), EC 2.3.1.51
   1-isohexadecanoyl-sn-glycerol 3-phosphate (14-methyl-pentadecanoyl, iso-C16) + fa6coa,Iso-C16:0 CoA Isohexadecanoyl-CoA → CoA + H+ + 1,2-diisohexadecanoyl-sn-glycerol 3-phosphate (14-methyl-pentadecanoyl, iso-C16)  (cytoplasm)
   Genes: HIAG_RS01190

104. isohexadecanoyl-phosphatidate cytidylyltransferase (DASYNI16), EC 2.7.7.41
   CTP + H+ + 1,2-diisohexadecanoyl-sn-glycerol 3-phosphate (14-methyl-pentadecanoyl, iso-C16) → CDP-1,2-diisohexadecanoylglycerol (14-methyl-pentadecanoyl, iso-C16) + Diphosphate  (cytoplasm)
   Genes: HIAG_RS08085

105. isohexadecanoyl-CDPdiacylglycerolsn-glycerol-3-phosphate 3-phosphatidyltransferase (PGSAI16), EC 2.7.8.5
   CDP-1,2-diisohexadecanoylglycerol (14-methyl-pentadecanoyl, iso-C16) + Glycerol 3-phosphate → CMP + H+ + Phosphatidylglycerophosphate (14-methylpentadecanoyl, iso-C16)  (cytoplasm)
   Genes: HIAG_RS00665

106. isohexadecanoyl-Phosphatidylglycerophosphate phosphohydrolase (PGPPI16), EC 3.1.3.27
   H2O + Phosphatidylglycerophosphate (14-methylpentadecanoyl, iso-C16) → Phosphatidylglycerol (14-methylpentadecanoyl, iso-C16) + phosphate  (cytoplasm)
   Genes: HIAG_RS04525 or HIAG_RS04760

107. isohexadecanoyl-CDPdiacylglycerol-serine O-phosphatidyltransferase (PSSAI16), EC 2.7.8.8
   CDP-1,2-diisohexadecanoylglycerol (14-methyl-pentadecanoyl, iso-C16) + L-serine → CMP + H+ + Phosphatidylserine (14-methyl-pentadecanoyl, iso-C16)  (cytoplasm)
   Genes: HIAG_RS05350

108. isohexadecanoyl-phosphatidylserine decarboxylase (PSDI16), EC 4.1.1.65
   H+ + Phosphatidylserine (14-methyl-pentadecanoyl, iso-C16) → CO2 + Phosphatidylethanolamine (14-methyl-pentadecanoyl, iso-C16)  (cytoplasm)
   Genes: HIAG_RS05015

109. isoheptadecanoyl-glycerol-3-phosphate O-acyltransferase (G3PATI17), EC 2.3.1.15
   Glycerol 3-phosphate + fa11coa, Iso-C17:0 CoA Isoheptadecanoyl-CoA → 1-isoheptadecanoyl-sn-glycerol 3-phosphate (15-methyl-hexadecanoyl, iso-C17) + CoA  (cytoplasm)
   Genes: HIAG_RS01255 or (unknown gene and HIAG_RS02705)

110. isoheptadecanoyl-1-acylglycerol-3-phosphate O-acyltransferase (ACOAAGPATI17), EC 2.3.1.51
   1-isoheptadecanoyl-sn-glycerol 3-phosphate (15-methyl-hexadecanoyl, iso-C17) + fa11coa, Iso-C17:0 CoA Isoheptadecanoyl-CoA → CoA + 1,2-diisoheptadecanoyl-sn-glycerol 3-phosphate (15-methyl-hexadecanoyl, iso-C17)  (cytoplasm)
   Genes: HIAG_RS01190

111. isoheptadecanoyl-phosphatidate cytidylyltransferase (DASYNI17), EC 2.7.7.41
   CTP + H+ + 1,2-diisoheptadecanoyl-sn-glycerol 3-phosphate (15-methyl-hexadecanoyl, iso-C17) → CDP-1,2-diisoheptadecanoylglycerol (15-methyl-hexadecanoyl, iso-C17) + Diphosphate  (cytoplasm)
   Genes: HIAG_RS08085

112. isoheptadecanoyl-CDPdiacylglycerolsn-glycerol-3-phosphate 3-phosphatidyltransferase (PGSAI17), EC 2.7.8.5
   CDP-1,2-diisoheptadecanoylglycerol (15-methyl-hexadecanoyl, iso-C17) + Glycerol 3-phosphate → CMP + H+ + Phosphatidylglycerophosphate (15-methyl-hexadecanoyl, iso-C17)  (cytoplasm)
   Genes: HIAG_RS00665

113. isoheptadecanoyl-Phosphatidylglycerophosphate phosphohydrolase (PGPPI17), EC 3.1.3.27
   H2O + Phosphatidylglycerophosphate (15-methyl-hexadecanoyl, iso-C17) → Phosphatidylglycerol (15-methyl-hexadecanoyl, iso-C17) + phosphate  (cytoplasm)
   Genes: HIAG_RS04525 or HIAG_RS04760

114. isoheptadecanoyl-CDPdiacylglycerol-serine O-phosphatidyltransferase (PSSAI17), EC 2.7.8.8
   CDP-1,2-diisoheptadecanoylglycerol (15-methyl-hexadecanoyl, iso-C17) + L-serine → CMP + H+ + Phosphatidylserine (15-methyl-hexadecanoyl, iso-C17)  (cytoplasm)
   Genes: HIAG_RS05350

115. isoheptadecanoyl-phosphatidylserine decarboxylase (PSDI17), EC 4.1.1.65
   H+ + Phosphatidylserine (15-methyl-hexadecanoyl, iso-C17) → CO2 + Phosphatidylethanolamine (15-methyl-hexadecanoyl, iso-C17)  (cytoplasm)
   Genes: HIAG_RS05015

116. Glycerol-3-Phosphate Dehydrogenase (NAD) (G3PD1), EC 1.1.1.94
   Glycerol 3-phosphate + NAD+ ⇌ Dihydroxyacetone phosphate + H+ + NADH  (cytoplasm)
   Genes: HIAG_RS00950

117. glycerol-3-phosphate dehydrogenase (NADP) (G3PD2), EC 1.1.1.94
   Glycerol 3-phosphate + NADP+ → Dihydroxyacetone phosphate + H+ + NADPH  (cytoplasm)
   Genes: HIAG_RS00950

118. glycerol-3-phosphate dehydrogenase (ubiquinone-8) (G3PD5), EC 1.1.99.5
   Glycerol 3-phosphate + Ubiquinone-8 → Dihydroxyacetone phosphate + Ubiquinol-8  (cytoplasm)
   Genes: HIAG_RS02030 and HIAG_RS02035

119. glycerol-3-phosphate dehydrogenase (menaquinone-8) (G3PD6), EC 1.1.99.5
   Glycerol 3-phosphate + Menaquinone 8 → Dihydroxyacetone phosphate + Menaquinol 8  (cytoplasm)
   Genes: HIAG_RS02030 and HIAG_RS02035

120. glycerol-3-phosphate dehydrogenase (demethylmenaquinone-8) (G3PD7), EC 1.1.99.5
   2-Demethylmenaquinone 8 + Glycerol 3-phosphate → 2-Demethylmenaquinol 8 + Dihydroxyacetone phosphate  (cytoplasm)
   Genes: HIAG_RS02035 and HIAG_RS02030

121. glycerol 3 phosphate dehydrogenase FAD irreversible (G3PD8i)
   FAD + Glycerol 3-phosphate → Dihydroxyacetone phosphate + FADH2  (cytoplasm)
   Genes: HIAG_RS02030 or HIAG_RS02035

122. Phosphatidylserine syntase (n-C18:0) (PSSA180), EC 2.7.8.8
   CDP-1,2-dioctadecanoylglycerol + L-serine → CMP + H+ + phosphatidylserine (dioctadecanoyl, n-C18:0)  (cytoplasm)
   Genes: HIAG_RS05350

123. Phosphatidylserine decarboxylase (n-C18:0) (PSD180), EC 4.1.1.65
   H+ + phosphatidylserine (dioctadecanoyl, n-C18:0) → CO2 + phosphatidylethanolamine (dioctadecanoyl, n-C18:0)  (cytoplasm)
   Genes: HIAG_RS05015

124. 6-carboxyhexanoate-CoA ligase (CHCOAL), EC 6.2.1.14
   ATP + CoA + Pimelate → AMP + Pimeloyl-CoA + Diphosphate  (cytoplasm)

125. diacylglycerol kinase (n-C12:0) (DAGK120), EC 2.7.1.107
   1,2-Diacyl-sn-glycerol (didodecanoyl, n-C12:0) + ATP → ADP + H+ + 1,2-didodecanoyl-sn-glycerol 3-phosphate  (cytoplasm)
   Genes: HIAG_RS04085

126. diacylglycerol kinase (n-C14:0) (DAGK140), EC 2.7.1.107
   1,2-Diacyl-sn-glycerol (ditetradecanoyl, n-C14:0) + ATP → ADP + H+ + 1,2-ditetradecanoyl-sn-glycerol 3-phosphate  (cytoplasm)
   Genes: HIAG_RS04085

127. diacylglycerol kinase (n-C14:1) (DAGK141), EC 2.7.1.107
   1,2-Diacyl-sn-glycerol (ditetradec-7-enoyl, n-C14:1) + ATP → ADP + H+ + 1,2-ditetradec-7-enoyl-sn-glycerol 3-phosphate  (cytoplasm)
   Genes: HIAG_RS04085

128. diacylglycerol kinase (n-C16:0) (DAGK160), EC 2.7.1.107
   1,2-Diacyl-sn-glycerol (dihexadecanoyl, n-C16:0) + ATP → ADP + H+ + 1,2-dihexadecanoyl-sn-glycerol 3-phosphate  (cytoplasm)
   Genes: HIAG_RS04085

129. diacylglycerol kinase (n-C16:1) (DAGK161), EC 2.7.1.107
   1,2-Diacyl-sn-glycerol (dihexadec-9-enoyl, n-C16:1) + ATP → ADP + H+ + 1,2-dihexadec-9-enoyl-sn-glycerol 3-phosphate  (cytoplasm)
   Genes: HIAG_RS04085

130. diacylglycerol kinase (n-C18:0) (DAGK180), EC 2.7.1.107
   1,2-Diacyl-sn-glycerol (dioctadecanoyl, n-C18:0) + ATP → ADP + H+ + 1,2-dioctadecanoyl-sn-glycerol 3-phosphate  (cytoplasm)
   Genes: HIAG_RS04085

131. diacylglycerol kinase (n-C18:1) (DAGK181), EC 2.7.1.107
   1,2-Diacyl-sn-glycerol (dioctadec-11-enoyl, n-C18:1) + ATP → ADP + H+ + 1,2-dioctadec-11-enoyl-sn-glycerol 3-phosphate  (cytoplasm)
   Genes: HIAG_RS04085

132. Glycerophosphodiester Phosphodiesterase (Glycerophosphocholine) (GPDDA1), EC 3.1.4.2, 3.1.4.46
   sn-Glycero-3-phosphocholine + H2O → Choline + Glycerol 3-phosphate + H+  (cytoplasm)
   Genes: HIAG_RS02045

133. anteisoheptadecanoyl-Diacylglycerol kinase (IAHDGK), EC 2.7.1.107
   1,2-Dianteisoheptadecanoyl-sn-glycerol + ATP → ADP + H+ + 1,2-dianteisoheptadecanoyl-sn-glycerol 3-phosphate (14-methyl-hexadecanoyl, anteiso-C17)  (cytoplasm)
   Genes: HIAG_RS04085

134. anteisopentadecanoyl-Diacylglycerol kinase (IAPDGK), EC 2.7.1.107
   1,2-Dianteisopentadecanoyl-sn-glycerol + ATP → ADP + H+ + 1,2-dianteisopentadecanoyl-sn-glycerol 3-phosphate (12-methyl-tetradecanoyl, anteiso-C15)  (cytoplasm)
   Genes: HIAG_RS04085

135. isoheptadecanoyl-Diacylglycerol kinase (IHDGK), EC 2.7.1.107
   1,2-Diisoheptadecanoyl-sn-glycerol + ATP → ADP + H+ + 1,2-diisoheptadecanoyl-sn-glycerol 3-phosphate (15-methyl-hexadecanoyl, iso-C17)  (cytoplasm)
   Genes: HIAG_RS04085

136. isohexadecanoyl-Diacylglycerol kinase (IHXDGK), EC 2.7.1.107
   1,2-Diisohexadecanoyl-sn-glycerol + ATP → ADP + H+ + 1,2-diisohexadecanoyl-sn-glycerol 3-phosphate (14-methyl-pentadecanoyl, iso-C16)  (cytoplasm)
   Genes: HIAG_RS04085

137. isopentadecanoyl-Diacylglycerol kinase (IPDGK), EC 2.7.1.107
   1,2-Diisopentadecanoyl-sn-glycerol + ATP → ADP + H+ + 1,2-diisopentadecanoyl-sn-glycerol 3-phosphate (13-methyl-tetradecanoyl, iso-C15)  (cytoplasm)
   Genes: HIAG_RS04085

138. isotetradecanoyl-Diacylglycerol kinase (ITDGK), EC 2.7.1.107
   1,2-Diisotetradecanoyl-sn-glycerol + ATP → ADP + H+ + 1,2-diisotetradecanoyl-sn-glycerol 3-phosphate (12-methyl-tridecanoyl, iso-C14)  (cytoplasm)
   Genes: HIAG_RS04085

139. Lysophospholipase L1 (2-acylglycerophosphoethanolamine, n-C12:0) (LPLIPAL1E120), EC 3.1.1.5
   1-Acyl-sn-glycero-3-phosphoethanolamine (n-C12:0) + H2O → laurate + sn-Glycero-3-phosphoethanolamine + H+  (cytoplasm)
   Genes: HIAG_RS00270 or HIAG_RS01075

140. Glycerophosphodiester phosphodiesterase (Glycerophosphoethanolamine) (GPDDA2), EC 3.1.4.46
   sn-Glycero-3-phosphoethanolamine + H2O → Ethanolamine + Glycerol 3-phosphate + H+  (cytoplasm)
   Genes: HIAG_RS02045

141. Lysophospholipase L1 (2-acylglycerophosphoethanolamine, n-C14:0) (LPLIPAL1E140), EC 3.1.1.5
   1-Acyl-sn-glycero-3-phosphoethanolamine (n-C14:0) + H2O → sn-Glycero-3-phosphoethanolamine + H+ + tetradecanoate (n-C14:0)  (cytoplasm)
   Genes: HIAG_RS00270 or HIAG_RS01075

142. Lysophospholipase L1 (2-acylglycerophosphoethanolamine, n-C14:1) (LPLIPAL1E141), EC 3.1.1.5
   1-Acyl-sn-glycero-3-phosphoethanolamine (n-C14:1) + H2O → sn-Glycero-3-phosphoethanolamine + H+ + tetradecenoate (n-C14:1)  (cytoplasm)
   Genes: HIAG_RS00270 or HIAG_RS01075

143. Lysophospholipase L1 (2-acylglycerophosphoethanolamine, n-C16:0) (LPLIPAL1E160), EC 3.1.1.5
   1-Acyl-sn-glycero-3-phosphoethanolamine (n-C16:0) + H2O → sn-Glycero-3-phosphoethanolamine + H+ + Hexadecanoate (n-C16:0)  (cytoplasm)
   Genes: HIAG_RS00270 or HIAG_RS01075

144. Lysophospholipase L1 (2-acylglycerophosphoethanolamine, n-C16:1) (LPLIPAL1E161), EC 3.1.1.5
   1-Acyl-sn-glycero-3-phosphoethanolamine (n-C16:1) + H2O → sn-Glycero-3-phosphoethanolamine + H+ + Hexadecenoate (n-C16:1)  (cytoplasm)
   Genes: HIAG_RS00270 or HIAG_RS01075

145. Lysophospholipase L1 (2-acylglycerophosphoethanolamine, n-C18:0) (LPLIPAL1E180), EC 3.1.1.5
   1-Acyl-sn-glycero-3-phosphoethanolamine (n-C18:0) + H2O → sn-Glycero-3-phosphoethanolamine + H+ + octadecanoate (n-C18:0)  (cytoplasm)
   Genes: HIAG_RS00270 or HIAG_RS01075

146. Lysophospholipase L1 (2-acylglycerophosphoethanolamine, n-C18:1) (LPLIPAL1E181), EC 3.1.1.5
   1-Acyl-sn-glycero-3-phosphoethanolamine (n-C18:1) + H2O → sn-Glycero-3-phosphoethanolamine + H+ + octadecenoate (n-C18:1)  (cytoplasm)
   Genes: HIAG_RS00270 or HIAG_RS01075

147. Lysophospholipase L1 (2-acylglycerophosphoglycerol, n-C12:0) (LPLIPAL1G120), EC 3.1.1.5
   1-Acyl-sn-glycero-3-phosphoglycerol (n-C12:0) + H2O → laurate + Glycerophosphoglycerol + H+  (cytoplasm)
   Genes: HIAG_RS00270 or HIAG_RS01075

148. Glycerophosphodiester phosphodiesterase (Glycerophosphoglycerol) (GPDDA4), EC 3.1.4.46
   Glycerophosphoglycerol + H2O → Glycerol 3-phosphate + Glycerol + H+  (cytoplasm)
   Genes: HIAG_RS02045

149. Lysophospholipase L1 (2-acylglycerophosphoglycerol, n-C14:0) (LPLIPAL1G140), EC 3.1.1.5
   1-Acyl-sn-glycero-3-phosphoglycerol (n-C14:0) + H2O → Glycerophosphoglycerol + H+ + tetradecanoate (n-C14:0)  (cytoplasm)
   Genes: HIAG_RS00270 or HIAG_RS01075

150. Lysophospholipase L1 (2-acylglycerophosphoglycerol, n-C14:1) (LPLIPAL1G141), EC 3.1.1.5
   1-Acyl-sn-glycero-3-phosphoglycerol (n-C14:1) + H2O → Glycerophosphoglycerol + H+ + tetradecenoate (n-C14:1)  (cytoplasm)
   Genes: HIAG_RS00270 or HIAG_RS01075

151. Lysophospholipase L1 (2-acylglycerophosphoglycerol, n-C16:0) (LPLIPAL1G160), EC 3.1.1.5
   1-Acyl-sn-glycero-3-phosphoglycerol (n-C16:0) + H2O → Glycerophosphoglycerol + H+ + Hexadecanoate (n-C16:0)  (cytoplasm)
   Genes: HIAG_RS00270 or HIAG_RS01075

152. Lysophospholipase L1 (2-acylglycerophosphoglycerol, n-C16:1) (LPLIPAL1G161), EC 3.1.1.5
   1-Acyl-sn-glycero-3-phosphoglycerol (n-C16:1) + H2O → Glycerophosphoglycerol + H+ + Hexadecenoate (n-C16:1)  (cytoplasm)
   Genes: HIAG_RS00270 or HIAG_RS01075

153. Lysophospholipase L1 (2-acylglycerophosphoglycerol, n-C18:0) (LPLIPAL1G180), EC 3.1.1.5
   1-Acyl-sn-glycero-3-phosphoglycerol (n-C18:0) + H2O → Glycerophosphoglycerol + H+ + octadecanoate (n-C18:0)  (cytoplasm)
   Genes: HIAG_RS00270 or HIAG_RS01075

154. Lysophospholipase L1 (2-acylglycerophosphoglycerol, n-C18:1) (LPLIPAL1G181), EC 3.1.1.5
   1-Acyl-sn-glycero-3-phosphoglycerol (n-C18:1) + H2O → Glycerophosphoglycerol + H+ + octadecenoate (n-C18:1)  (cytoplasm)
   Genes: HIAG_RS00270 or HIAG_RS01075

155. Lysophospholipase L2 (2-acylglycerophosphotidate, n-C12:0) (LPLIPAL2A120), EC 3.1.1.5
   2-dodecanoyl-sn-glycerol 3-phosphate + H2O → laurate + Glycerol 3-phosphate + 2 H+  (cytoplasm)
   Genes: HIAG_RS00270 or HIAG_RS01075

156. Lysophospholipase L2 (2-acylglycerophosphotidate, n-C14:0) (LPLIPAL2A140), EC 3.1.1.5
   2-tetradecanoyl-sn-glycerol 3-phosphate + H2O → Glycerol 3-phosphate + 2 H+ + tetradecanoate (n-C14:0)  (cytoplasm)
   Genes: HIAG_RS00270 or HIAG_RS01075

157. Lysophospholipase L2 (2-acylglycerophosphotidate, n-C14:1) (LPLIPAL2A141), EC 3.1.1.5
   2-tetradec-7-enoyl-sn-glycerol 3-phosphate + H2O → Glycerol 3-phosphate + 2 H+ + tetradecenoate (n-C14:1)  (cytoplasm)
   Genes: HIAG_RS00270 or HIAG_RS01075

158. Lysophospholipase L2 (2-acylglycerophosphotidate, n-C16:0) (LPLIPAL2A160), EC 3.1.1.5
   2-hexadecanoyl-sn-glycerol 3-phosphate + H2O → Glycerol 3-phosphate + 2 H+ + Hexadecanoate (n-C16:0)  (cytoplasm)
   Genes: HIAG_RS00270 or HIAG_RS01075

159. Lysophospholipase L2 (2-acylglycerophosphotidate, n-C16:1) (LPLIPAL2A161), EC 3.1.1.5
   2-hexadec-9-enoyl-sn-glycerol 3-phosphate + H2O → Glycerol 3-phosphate + 2 H+ + Hexadecenoate (n-C16:1)  (cytoplasm)
   Genes: HIAG_RS00270 or HIAG_RS01075

160. Lysophospholipase L2 (2-acylglycerophosphotidate, n-C18:0) (LPLIPAL2A180), EC 3.1.1.5
   2-octadecanoyl-sn-glycerol 3-phosphate + H2O → Glycerol 3-phosphate + 2 H+ + octadecanoate (n-C18:0)  (cytoplasm)
   Genes: HIAG_RS00270 or HIAG_RS01075

161. Lysophospholipase L2 (2-acylglycerophosphotidate, n-C18:1) (LPLIPAL2A181), EC 3.1.1.5
   2-octadec-11-enoyl-sn-glycerol 3-phosphate + H2O → Glycerol 3-phosphate + 2 H+ + octadecenoate (n-C18:1)  (cytoplasm)
   Genes: HIAG_RS00270 or HIAG_RS01075

162. Lysophospholipase L2 (2-acylglycerophosphoethanolamine, n-C12:0) (LPLIPAL2E120), EC 3.1.1.5
   2-Acyl-sn-glycero-3-phosphoethanolamine (n-C12:0) + H2O → laurate + sn-Glycero-3-phosphoethanolamine + H+  (cytoplasm)
   Genes: HIAG_RS00270 or HIAG_RS01075

163. Lysophospholipase L2 (2-acylglycerophosphoethanolamine, n-C14:0) (LPLIPAL2E140), EC 3.1.1.5
   2-Acyl-sn-glycero-3-phosphoethanolamine (n-C14:0) + H2O → sn-Glycero-3-phosphoethanolamine + H+ + tetradecanoate (n-C14:0)  (cytoplasm)
   Genes: HIAG_RS00270 or HIAG_RS01075

164. Lysophospholipase L2 (2-acylglycerophosphoethanolamine, n-C14:1) (LPLIPAL2E141), EC 3.1.1.5
   2-Acyl-sn-glycero-3-phosphoethanolamine (n-C14:1) + H2O → sn-Glycero-3-phosphoethanolamine + H+ + tetradecenoate (n-C14:1)  (cytoplasm)
   Genes: HIAG_RS00270 or HIAG_RS01075

165. Lysophospholipase L2 (2-acylglycerophosphoethanolamine, n-C16:0) (LPLIPAL2E160), EC 3.1.1.5
   2-Acyl-sn-glycero-3-phosphoethanolamine (n-C16:0) + H2O → sn-Glycero-3-phosphoethanolamine + H+ + Hexadecanoate (n-C16:0)  (cytoplasm)
   Genes: HIAG_RS00270 or HIAG_RS01075

166. Lysophospholipase L2 (2-acylglycerophosphoethanolamine, n-C16:1) (LPLIPAL2E161), EC 3.1.1.5
   2-Acyl-sn-glycero-3-phosphoethanolamine (n-C16:1) + H2O → sn-Glycero-3-phosphoethanolamine + H+ + Hexadecenoate (n-C16:1)  (cytoplasm)
   Genes: HIAG_RS00270 or HIAG_RS01075

167. Lysophospholipase L2 (2-acylglycerophosphoethanolamine, n-C18:0) (LPLIPAL2E180), EC 3.1.1.5
   2-Acyl-sn-glycero-3-phosphoethanolamine (n-C18:0) + H2O → sn-Glycero-3-phosphoethanolamine + H+ + octadecanoate (n-C18:0)  (cytoplasm)
   Genes: HIAG_RS00270 or HIAG_RS01075

168. Lysophospholipase L2 (2-acylglycerophosphoethanolamine, n-C18:1) (LPLIPAL2E181), EC 3.1.1.5
   2-Acyl-sn-glycero-3-phosphoethanolamine (n-C18:1) + H2O → sn-Glycero-3-phosphoethanolamine + H+ + octadecenoate (n-C18:1)  (cytoplasm)
   Genes: HIAG_RS00270 or HIAG_RS01075

169. Lysophospholipase L2 (2-acylglycerophosphoglycerol, n-C12:0) (LPLIPAL2G120), EC 3.1.1.5
   2-Acyl-sn-glycero-3-phosphoglycerol (n-C12:0) + H2O → laurate + Glycerophosphoglycerol + H+  (cytoplasm)
   Genes: HIAG_RS00270 or HIAG_RS01075

170. Lysophospholipase L2 (2-acylglycerophosphoglycerol, n-C14:0) (LPLIPAL2G140), EC 3.1.1.5
   2-Acyl-sn-glycero-3-phosphoglycerol (n-C14:0) + H2O → Glycerophosphoglycerol + H+ + tetradecanoate (n-C14:0)  (cytoplasm)
   Genes: HIAG_RS00270 or HIAG_RS01075

171. Lysophospholipase L2 (2-acylglycerophosphoglycerol, n-C14:1) (LPLIPAL2G141), EC 3.1.1.5
   2-Acyl-sn-glycero-3-phosphoglycerol (n-C14:1) + H2O → Glycerophosphoglycerol + H+ + tetradecenoate (n-C14:1)  (cytoplasm)
   Genes: HIAG_RS00270 or HIAG_RS01075

172. Lysophospholipase L2 (2-acylglycerophosphoglycerol, n-C16:0) (LPLIPAL2G160), EC 3.1.1.5
   2-Acyl-sn-glycero-3-phosphoglycerol (n-C16:0) + H2O → Glycerophosphoglycerol + H+ + Hexadecanoate (n-C16:0)  (cytoplasm)
   Genes: HIAG_RS00270 or HIAG_RS01075

173. Lysophospholipase L2 (2-acylglycerophosphoglycerol, n-C16:1) (LPLIPAL2G161), EC 3.1.1.5
   2-Acyl-sn-glycero-3-phosphoglycerol (n-C16:1) + H2O → Glycerophosphoglycerol + H+ + Hexadecenoate (n-C16:1)  (cytoplasm)
   Genes: HIAG_RS00270 or HIAG_RS01075

174. Lysophospholipase L2 (2-acylglycerophosphoglycerol, n-C18:0) (LPLIPAL2G180), EC 3.1.1.5
   2-Acyl-sn-glycero-3-phosphoglycerol (n-C18:0) + H2O → Glycerophosphoglycerol + H+ + octadecanoate (n-C18:0)  (cytoplasm)
   Genes: HIAG_RS00270 or HIAG_RS01075

175. Lysophospholipase L2 (2-acylglycerophosphoglycerol, n-C18:1) (LPLIPAL2G181), EC 3.1.1.5
   2-Acyl-sn-glycero-3-phosphoglycerol (n-C18:1) + H2O → Glycerophosphoglycerol + H+ + octadecenoate (n-C18:1)  (cytoplasm)
   Genes: HIAG_RS00270 or HIAG_RS01075